Pyrimidine metabolism - Alteromonas sp. Mac1
KEGG pathway ale00240
Organism: Alteromonas sp. Mac1 (Prokaryotes > Bacteria > other Gammaproteobacteria > Alteromonas)
Genes are placed on KEGG's reference pathway by orthology. The organism may not use every step.
Class: Metabolism > Nucleotide metabolism

[Pyrimidine ribonucleotide biosynthesis, UMP => UDP/UTP,CDP/CTP (module M00052, complete in this genome)]
1. UMP <=> UDP. ATP + UMP <=> ADP + UDP (R00158, EC 2.7.4.22). Catalysed by uridylate kinase: AV939_05050.
2. UDP <=> UTP. ATP + UDP <=> ADP + UTP (R00156, EC 2.7.4.6). Catalysed by nucleoside-diphosphate kinase: AV939_13525.
3. UTP => CTP. ATP + UTP + Ammonia <=> ADP + Orthophosphate + CTP (R00571, EC 6.3.4.2). Catalysed by CTP synthase: pyrG (AV939_04760). Alternatively: ATP + UTP + L-Glutamine + H2O <=> ADP + Orthophosphate + CTP + L-Glutamate (R00573, EC 6.3.4.2). Catalysed by CTP synthase: pyrG.
4. CTP <=> CDP. ATP + CDP <=> ADP + CTP (R00570, EC 2.7.4.6). Catalysed by nucleoside-diphosphate kinase: AV939_13525.

[Deoxyribonucleotide biosynthesis, ADP/GDP/CDP/UDP => dATP/dGTP/dCTP/dUTP (module M00053, complete in this genome)]
1. ADP => dADP. dADP + Thioredoxin disulfide + H2O <=> Thioredoxin + ADP (R02017, EC 1.17.4.1). Catalysed by ribonucleoside-diphosphate reductase alpha chain: AV939_05805; ribonucleoside-diphosphate reductase beta chain: AV939_05810.
2. dADP => dATP. ATP + dADP <=> ADP + dATP (R01137, EC 2.7.4.6). Catalysed by nucleoside-diphosphate kinase: AV939_13525.
3. New starting compound: GDP => dGDP. dGDP + Thioredoxin disulfide + H2O <=> GDP + Thioredoxin (R02019, EC 1.17.4.1). Catalysed by ribonucleoside-diphosphate reductase alpha chain: AV939_05805; ribonucleoside-diphosphate reductase beta chain: AV939_05810.
4. dGDP => dGTP. ATP + dGDP <=> ADP + dGTP (R01857, EC 2.7.4.6). Catalysed by nucleoside-diphosphate kinase: AV939_13525.
5. New starting compound: CDP => dCDP. dCDP + Thioredoxin disulfide + H2O <=> Thioredoxin + CDP (R02024, EC 1.17.4.1). Catalysed by ribonucleoside-diphosphate reductase alpha chain: AV939_05805; ribonucleoside-diphosphate reductase beta chain: AV939_05810.
6. dCDP <=> dCTP. ATP + dCDP <=> ADP + dCTP (R02326, EC 2.7.4.6). Catalysed by nucleoside-diphosphate kinase: AV939_13525.
7. New starting compound: UDP => dUDP. dUDP + Thioredoxin disulfide + H2O <=> Thioredoxin + UDP (R02018, EC 1.17.4.1). Catalysed by ribonucleoside-diphosphate reductase alpha chain: AV939_05805; ribonucleoside-diphosphate reductase beta chain: AV939_05810.
8. dUDP <=> dUTP. ATP + dUDP <=> ADP + dUTP (R02331, EC 2.7.4.6). Catalysed by nucleoside-diphosphate kinase: AV939_13525.

[De novo pyrimidine biosynthesis, glutamine (+ PRPP) => UMP (module M00051, partly present)]
1. L-Glutamine => Carbamoyl phosphate. 2 ATP + L-Glutamine + HCO3- + H2O <=> 2 ADP + Orthophosphate + L-Glutamate + Carbamoyl phosphate (R00575, EC 6.3.5.5). Catalysed by carbamoyl-phosphate synthase large subunit: carB (AV939_08150); carbamoyl-phosphate synthase small subunit: AV939_08155.
2. Carbamoyl phosphate => N-Carbamoyl-L-aspartate. Carbamoyl phosphate + L-Aspartate <=> Orthophosphate + N-Carbamoyl-L-aspartate (R01397, EC 2.1.3.2). Catalysed by aspartate carbamoyltransferase catalytic subunit: AV939_01980.
3. N-Carbamoyl-L-aspartate <=> (S)-Dihydroorotate. (S)-Dihydroorotate + H2O <=> N-Carbamoyl-L-aspartate (R01993, EC 3.5.2.3). Catalysed by dihydroorotase: AV939_18195.
4. (S)-Dihydroorotate <=> Orotate. (S)-Dihydroorotate + Quinone <=> Orotate + Hydroquinone (R01868, EC 1.3.5.2). Catalysed by dihydroorotate dehydrogenase: AV939_05360.
5. Orotate + 5-Phospho-alpha-D-ribose 1-diphosphate <=> Orotidine 5'-phosphate. Orotidine 5'-phosphate + Diphosphate <=> Orotate + 5-Phospho-alpha-D-ribose 1-diphosphate (R01870, EC 2.4.2.10). Catalysed by orotate phosphoribosyltransferase: pyrE (AV939_19760).
6. Orotidine 5'-phosphate => UMP. Orotidine 5'-phosphate <=> UMP + CO2 (R00965, EC 4.1.1.23). Catalysed by orotidine-5'-phosphate decarboxylase: AV939_05750.

[Pyrimidine deoxyribonucleotide biosynthesis, UDP => dTTP (module M00938, partly present)]
1. UDP => dUDP. Reaction R02018 (AV939_05805, AV939_05810), as in step 7 of module M00053.
2. dUDP <=> dUTP. Reaction R02331 (AV939_13525), as in step 8 of module M00053.
3. dUTP => dUMP. Reaction R02100. No gene is listed for this step.
4. dUMP => dTMP. dUMP + 5,10-Methylenetetrahydrofolate <=> Dihydrofolate + dTMP (R02101, EC 2.1.1.45). Catalysed by thymidylate synthase: AV939_03190.
5. dTMP => dTDP. ATP + dTMP <=> ADP + dTDP (R02094, EC 2.7.4.9). Catalysed by dTMP kinase: AV939_06985.
6. dTDP <=> dTTP. ATP + dTDP <=> ADP + dTTP (R02093, EC 2.7.4.6). Catalysed by nucleoside-diphosphate kinase: AV939_13525.

[Pyrimidine degradation, uracil => beta-alanine, thymine => 3-aminoisobutanoate (module M00046, partly present)]
1. Uracil <=> 5,6-Dihydrouracil. Reaction R00978 or R00977. No gene is listed for this step.
2. 5,6-Dihydrouracil <=> 3-Ureidopropionate. 5,6-Dihydrouracil + H2O <=> 3-Ureidopropionate (R02269, EC 3.5.2.2). Catalysed by dihydropyrimidinase: AV939_00795.
3. 3-Ureidopropionate => beta-Alanine. 3-Ureidopropionate + H2O <=> beta-Alanine + CO2 + Ammonia (R00905, EC 3.5.1.6). Catalysed by beta-ureidopropionase / N-carbamoyl-L-amino-acid hydrolase: AV939_00785.
4. New starting compound: Thymine <=> (R)-5,6-Dihydrothymine. Reaction R01415 or R11026. No gene is listed for this step.
5. (R)-5,6-Dihydrothymine <=> (R)-3-Ureidoisobutyrate. (R)-5,6-Dihydrothymine + H2O <=> (R)-3-Ureidoisobutyrate (R03055, EC 3.5.2.2). Catalysed by dihydropyrimidinase: AV939_00795.
6. (R)-3-Ureidoisobutyrate => (R)-3-Amino-2-methylpropanoate. (R)-3-Ureidoisobutyrate + H2O <=> (R)-3-Amino-2-methylpropanoate + CO2 + Ammonia (R04666, EC 3.5.1.6). Catalysed by beta-ureidopropionase / N-carbamoyl-L-amino-acid hydrolase: AV939_00785.

[Further reactions]
* Uracil => UMP. UMP + Diphosphate <=> Uracil + 5-Phospho-alpha-D-ribose 1-diphosphate (R00966, EC 2.4.2.9). Catalysed by uracil phosphoribosyltransferase: upp (AV939_13960).
* UMP => Uridine. UMP + H2O <=> Uridine + Orthophosphate (R00963, EC 3.1.3.5). Catalysed by 5'/3'-nucleotidase: AV939_03085.
* Uridine => UMP. ATP + Uridine <=> ADP + UMP (R00964, EC 2.7.1.48). Catalysed by uridine kinase: AV939_17215.
* UMP => Uracil. UMP + H2O <=> Uracil + D-Ribose 5-phosphate (R12955, EC 3.2.2.10). Catalysed by pyrimidine/purine-5'-nucleotide nucleosidase: AV939_04935.
* Uridine => UMP. UTP + Uridine <=> UDP + UMP (R00967). Catalysed by uridine kinase: AV939_17215.
* Uridine => UMP. GTP + Uridine <=> GDP + UMP (R00968, EC 2.7.1.48). Catalysed by uridine kinase: AV939_17215.
* Uridine => UMP. ITP + Uridine <=> IDP + UMP (R00970). Catalysed by uridine kinase: AV939_17215.
* Uridine <=> Uracil. Uridine + Orthophosphate <=> Uracil + alpha-D-Ribose 1-phosphate (R01876, EC 2.4.2.2). Catalysed by purine/pyrimidine-nucleoside phosphorylase: AV939_06760.
* Uridine => UMP. dGTP + Uridine <=> dGDP + UMP (R01880). Catalysed by uridine kinase: AV939_17215.
* Uridine => UMP. dTTP + Uridine <=> dTDP + UMP (R02097). Catalysed by uridine kinase: AV939_17215.
* Uridine => UMP. dCTP + Uridine <=> dCDP + UMP (R02327). Catalysed by uridine kinase: AV939_17215.
* Uridine => UMP. dUTP + Uridine <=> dUDP + UMP (R02332). Catalysed by uridine kinase: AV939_17215.
* dUMP => dUDP. ATP + dUMP <=> ADP + dUDP (R02098, EC 2.7.4.9). Catalysed by dTMP kinase: AV939_06985.
* dUMP => Deoxyuridine. dUMP + H2O <=> Deoxyuridine + Orthophosphate (R02102, EC 3.1.3.5, 3.1.3.89). Catalysed by 5'/3'-nucleotidase: AV939_03085; 5'-deoxynucleotidase: AV939_06355, AV939_11595.
* Deoxyuridine => dUMP. ATP + Deoxyuridine <=> ADP + dUMP (R02099, EC 2.7.1.21). Catalysed by thymidine kinase: AV939_13945.
* dTMP => Thymidine. dTMP + H2O <=> Thymidine + Orthophosphate (R01569, EC 3.1.3.5, 3.1.3.89). Catalysed by 5'/3'-nucleotidase: AV939_03085; 5'-deoxynucleotidase: AV939_06355, AV939_11595.
* Thymidine => dTMP. ATP + Thymidine <=> ADP + dTMP (R01567, EC 2.7.1.21). Catalysed by thymidine kinase: AV939_13945.
* dTMP => Thymine. dTMP + H2O <=> Thymine + 2-Deoxy-D-ribose 1-phosphate (R12956, EC 3.2.2.10). Catalysed by pyrimidine/purine-5'-nucleotide nucleosidase: AV939_04935.
* Thymidine <=> Thymine + 2-Deoxy-D-ribose 1-phosphate. Thymidine + Orthophosphate <=> Thymine + 2-Deoxy-D-ribose 1-phosphate (R01570, EC 2.4.2.2). Catalysed by purine/pyrimidine-nucleoside phosphorylase: AV939_06760.
* dTTP => dTMP. dTTP + H2O <=> dTMP + Diphosphate (R11323, EC 3.6.1.9, 3.6.1.-). Catalysed by nucleoside triphosphate diphosphatase: AV939_04035; nucleoside triphosphate pyrophosphatase: AV939_01460.
* UTP => UMP. UTP + H2O <=> UMP + Diphosphate (R00662, EC 3.6.1.9, 3.6.1.-). Catalysed by nucleoside triphosphate diphosphatase: AV939_04035; nucleoside triphosphate pyrophosphatase: AV939_01460; UTP pyrophosphatase: AV939_14790.
* CTP => CMP. CTP + H2O <=> CMP + Diphosphate (R00515, EC 3.6.1.9, 3.6.1.-). Catalysed by nucleoside triphosphate diphosphatase: AV939_04035; nucleoside triphosphate pyrophosphatase: AV939_01460.
* CMP => Cytosine. CMP + H2O <=> Cytosine + D-Ribose 5-phosphate (R00510, EC 3.2.2.10). Catalysed by pyrimidine/purine-5'-nucleotide nucleosidase: AV939_04935.
* Cytosine <=> Cytidine. Cytidine + Orthophosphate <=> Cytosine + alpha-D-Ribose 1-phosphate (R02296, EC 2.4.2.2). Catalysed by purine/pyrimidine-nucleoside phosphorylase: AV939_06760.
* Cytidine => CMP. ATP + Cytidine <=> ADP + CMP (R00513, EC 2.7.1.48). Catalysed by uridine kinase: AV939_17215.
* CMP => Cytidine. CMP + H2O <=> Cytidine + Orthophosphate (R00511, EC 3.1.3.5). Catalysed by 5'/3'-nucleotidase: AV939_03085.
* Cytidine => CMP. UTP + Cytidine <=> UDP + CMP (R00516). Catalysed by uridine kinase: AV939_17215.
* CMP <=> CDP. ATP + CMP <=> ADP + CDP (R00512, EC 2.7.4.25). Catalysed by CMP/dCMP kinase: AV939_05780.
* dCMP => Deoxycytidine. dCMP + H2O <=> Deoxycytidine + Orthophosphate (R01664, EC 3.1.3.5, 3.1.3.89). Catalysed by 5'/3'-nucleotidase: AV939_03085; 5'-deoxynucleotidase: AV939_06355, AV939_11595.
* Deoxycytidine => dCMP. ATP + Deoxycytidine <=> ADP + dCMP (R01666, EC 2.7.1.74). Catalysed by deoxyadenosine/deoxycytidine kinase: AV939_15695.
* dCMP <=> dCDP. ATP + dCMP <=> ADP + dCDP (R01665, EC 2.7.4.25). Catalysed by CMP/dCMP kinase: AV939_05780.
* 2'-Deoxy-5-hydroxymethylcytidine-5'-diphosphate => 2'-Deoxy-5-hydroxymethylcytidine-5'-triphosphate. 2'-Deoxy-5-hydroxymethylcytidine-5'-diphosphate + ATP <=> 2'-Deoxy-5-hydroxymethylcytidine-5'-triphosphate + ADP (R00139, EC 2.7.4.6). Catalysed by nucleoside-diphosphate kinase: AV939_13525.
* Deoxycytidine => Deoxyuridine. Deoxycytidine + H2O <=> Deoxyuridine + Ammonia (R02485, EC 3.5.4.5). Catalysed by cytidine deaminase: AV939_10765.
* dCTP => dUTP. dCTP + H2O <=> dUTP + Ammonia (R02325, EC 3.5.4.13). Catalysed by dCTP deaminase: AV939_12135.
* Cytidine => CMP. GTP + Cytidine <=> GDP + CMP (R00517, EC 2.7.1.48). Catalysed by uridine kinase: AV939_17215.
* Cytidine => CMP. dATP + Cytidine <=> dADP + CMP (R01548). Catalysed by uridine kinase: AV939_17215.
* Cytidine => Uridine. Cytidine + H2O <=> Uridine + Ammonia (R01878, EC 3.5.4.5). Catalysed by cytidine deaminase: AV939_10765.
* Cytidine => CMP. dGTP + Cytidine <=> dGDP + CMP (R02091). Catalysed by uridine kinase: AV939_17215.
* Cytidine => CMP. dCTP + Cytidine <=> dCDP + CMP (R02371). Catalysed by uridine kinase: AV939_17215.
* Cytidine => CMP. dUTP + Cytidine <=> dUDP + CMP (R02372). Catalysed by uridine kinase: AV939_17215.
* 3'-UMP => Uridine. 3'-UMP + H2O <=> Uridine + Orthophosphate (R01877, EC 3.1.3.6). Catalysed by 5'/3'-nucleotidase: AV939_03085.
* 3'-CMP => Cytidine. 3'-CMP + H2O <=> Cytidine + Orthophosphate (R02370, EC 3.1.3.6). Catalysed by 5'/3'-nucleotidase: AV939_03085.

[Modules complete in this genome]
* Pyrimidine ribonucleotide biosynthesis, UMP => UDP/UTP,CDP/CTP (M00052)
* Deoxyribonucleotide biosynthesis, ADP/GDP/CDP/UDP => dATP/dGTP/dCTP/dUTP (M00053)
